Purine synthesis in Helicobacter pylori GAM263BFi
Subsystem of AGORA2 Helicobacter pylori GAM263BFi, a genome-scale metabolic model of Helicobacter pylori GAM263BFi, version 2.01. It holds 4 reactions and 4 genes.
Reactions are grouped by the subsystem they have in other AGORA2 strains.

1. adenylsuccinate lyase, EC 4.3.2.2
   N6-(1,2-Dicarboxyethyl)-AMP ⇌ AMP + Fumarate  (cytoplasm)
   Genes: HMPREF1419_RS08715 or WP_001956226.1 or WP_001956226.1 or HMPREF1419_RS08715

2. adenylosuccinate lyase, EC 4.3.2.2
   (S)-2-[5-Amino-1-(5-phospho-D-ribosyl)imidazole-4-carboxamido]succinate ⇌ 5-Amino-1-(5-Phospho-D-ribosyl)imidazole-4-carboxamide + Fumarate  (cytoplasm)
   Genes: HMPREF1419_RS08715 or WP_001956226.1 or WP_001956226.1 or HMPREF1419_RS08715

3. phosphoribosylglycinamide synthetase, EC 6.3.4.13
   ATP + Glycine + 5-Phospho-beta-D-ribosylamine → ADP + N1-(5-Phospho-D-ribosyl)glycinamide + H+ + phosphate  (cytoplasm)
   Genes: 1159047.3.466.peg

4. phosphoribosylaminoimidazole synthase, EC 6.3.3.1
   ATP + 2-(Formamido)-N1-(5-phospho-D-ribosyl)acetamidine → ADP + 5-amino-1-(5-phospho-D-ribosyl)imidazole + 2 H+ + phosphate  (cytoplasm)
   Genes: 1159047.3.889_11.peg